Arginine and proline metabolism in Lactobacillus crispatus
Subsystem of Lactobacillus crispatus strain VMC5 (Tjmoutinho/Lactobacillus), a genome-scale metabolic model of Lactobacillus crispatus. It holds 10 reactions and 10 genes.
The model file names no subsystems; reactions are grouped by the subsystem or pathway that their identifiers have in BiGG, VMH, KEGG or MetaCyc, so a group may be only a fragment of its pathway.

reaction | equation | compartment | EC | gene rule | PMID
rxn02090_c: Creatinine iminohydrolase | H2O + H+ + Creatinine <=> NH3 + N-Methylhydantoin | cytosol | 3.5.4.1, 3.5.4.21 | 47770_._31_._peg_._1211 or 47770_._31_._peg_._1829 | -
rxn00470_c: L-ornithine carboxy-lyase (putrescine-forming) | Ornithine + H+ => CO2 + Putrescine | cytosol | 4.1.1.17 | 47770_._31_._peg_._2533 or 47770_._31_._peg_._2027 | -
rxn01635_c: 1-Pyrroline-4-hydroxy-2-carboxylate aminohydrolase (decyclizing) | NH3 + 2,5-Dioxopentanoate => H2O + H+ + 1-Pyrroline-4-hydroxy-2-carboxylate | cytosol | 3.5.4.22 | 47770_._31_._peg_._1213 or 47770_._31_._peg_._1831 | -
rxn02374_c: L-glutamate 5-semialdehyde dehydratase (spontaneous) | L-Glutamate5-semialdehyde => H2O + H+ + 1-Pyrroline-5-carboxylate | cytosol | - | - | -
rxn05127_c: gamma-glutamyl-gamma aminobutyric acid dehydrogenase | H2O + NADP + gamma-glutamyl-gamma-butyraldehyde => NADPH + 2 H+ + gamma-Glutamyl-GABA | cytosol | 1.2.1.- | 47770_._31_._peg_._2021 | -
rxn00395_c: L-Arginine iminohydrolase | H2O + L-Arginine => NH3 + Citrulline | cytosol | 3.5.3.6 | 47770_._31_._peg_._211 or 47770_._31_._peg_._211 | -
rxn01851_c: 4-aminobutanal:NAD+ 1-oxidoreductase | H2O + NAD + 4-Aminobutanal => NADH + 2 H+ + GABA | cytosol | 1.2.1.-, 1.2.1.19, 1.2.1.3 | 47770_._31_._peg_._2021 | -
rxn05126_c: rxn05126 | H2O + NAD + gamma-glutamyl-gamma-butyraldehyde => NADH + 2 H+ + gamma-Glutamyl-GABA | cytosol | 1.2.1.- | 47770_._31_._peg_._2021 | -
rxn02927_c: N2-succinyl-L-arginine iminohydrolase (decarboxylating) | 2 H2O + 2 H+ + N2-Succinyl-L-arginine => CO2 + 2 NH3 + N2-Succinyl-L-ornithine | cytosol | 2.6.1.69, 3.5.3.23 | 47770_._31_._peg_._211 | -
rxn01019_c: Carbamoyl-phosphate:L-ornithine carbamoyltransferase | Ornithine + Carbamoylphosphate => Phosphate + H+ + Citrulline | cytosol | 2.1.3.3 | 47770_._31_._peg_._212 or 47770_._31_._peg_._213 | -

Genes: 47770_._31_._peg_._1211, 47770_._31_._peg_._1829, 47770_._31_._peg_._2533, 47770_._31_._peg_._2027, 47770_._31_._peg_._1213, 47770_._31_._peg_._1831, 47770_._31_._peg_._2021, 47770_._31_._peg_._211, 47770_._31_._peg_._212, 47770_._31_._peg_._213